finalNodulatedPlant_amide (diCenzo-Lab/011_2023_Soybean_FBA): bja00710
Organism: an organism or community that the file does not name
6 reactions and 5 genes.
The model file names no subsystems; reactions are grouped by the subsystem or pathway that their identifiers have in BiGG, VMH, KEGG or MetaCyc, so a group may be only a fragment of its pathway.

- Bacteroid_fdp + Bacteroid_h2o => Bacteroid f6p B + Bacteroid_pi in the cytosol. Bacteroid_FBP, encoded by Bacteroid_blr4363.
- Bacteroid f6p B + Bacteroid_g3p => Bacteroid_e4p + Bacteroid_h + Bacteroid xu5p D in the cytosol. Bacteroid_TKT2, encoded by Bacteroid_blr2169.
- Bacteroid_g3p + Bacteroid_s7p <=> Bacteroid_h + Bacteroid_r5p + Bacteroid xu5p D in the cytosol. Bacteroid_TKT1, encoded by Bacteroid_blr2169.
- Bacteroid_r5p <=> Bacteroid ru5p D in the cytosol. Bacteroid_RPI, encoded by Bacteroid_blr3755.
- Bacteroid_fdp + Bacteroid_h <=> Bacteroid_dhap + Bacteroid_g3p in the cytosol. Bacteroid_FBA, encoded by Bacteroid_bll1521.
- Bacteroid_3pg + Bacteroid_atp <=> Bacteroid_13dpg + Bacteroid_adp in the cytosol. Bacteroid_PGK, encoded by Bacteroid_bll1522.

Genes: Bacteroid_bll1521, Bacteroid_blr4363, Bacteroid_bll1522, Bacteroid_blr3755, Bacteroid_blr2169